One subsystem of GCF_964251955.1 (pascalaldo/bigg_models_data), a genome-scale metabolic model of an organism or community that the file does not name: 12 reactions and 16 genes.
The model file names no subsystems; reactions are grouped by the subsystem or pathway that their identifiers have in BiGG, VMH, KEGG or MetaCyc, so a group may be only a fragment of its pathway.

1. Aminopyrimidine aminohydrolase
   H2O + Thiamin => 4-Amino-5-hydroxymethyl-2-methylpyrimidine + 4-Methyl-5-(2-hydroxyethyl)-thiazole + H+  (cytosol)

2. 4-(cytidine 5'-diphospho)-2-C-methyl-D-erythritol kinase
   4-(cytidine 5'-diphospho)-2-C-methyl-D-erythritol + ATP => 2-phospho-4-(cytidine 5'-diphospho)-2-C-methyl-D-erythritol + ADP + H+  (cytosol)
   Genes: CLOINNGCF_964251955_04595

3. ATP:GTP 3'-diphosphotransferase, EC 2.7.6.5
   ATP + GTP => AMP + Guanosine 3'-diphosphate 5'-triphosphate + H+  (cytosol)
   Genes: CLOINNGCF_964251955_12690
   Rhea 22088, 22089; KEGG R00429; MetaNetX MNXR100457

4. NAD kinase
   ATP + Nicotinamide adenine dinucleotide => ADP + Nicotinamide adenine dinucleotide phosphate + H+  (cytosol)
   Genes: CLOINNGCF_964251955_03930

5. Purine-nucleoside phosphorylase
   Phosphate + N Ribosylnicotinamide <=> Nicotinamide + Alpha-D-Ribose 1-phosphate + H+  (cytosol)
   Genes: CLOINNGCF_964251955_18995

6. Staphyloferrin A Mediated Iron Acquisition
   Fe2+ + Staphyloferrin A <=> Iron bound extracellular staphyloferrin A  (extracellular space)
   Genes: CLOINNGCF_964251955_00645

7. Staphyloferrin B Mediated Iron Acquisition
   Fe2+ + Staphyloferrin B <=> Iron bound extracellular staphyloferrin B  (extracellular space)
   Genes: CLOINNGCF_964251955_00645

8. Hydrogen peroxide reductase (thioredoxin), EC 1.11.1.15, 1.11.1.16
   Hydrogen peroxide + Reduced thioredoxin => 2 H2O + Oxidized thioredoxin  (cytosol)
   Genes: CLOINNGCF_964251955_09385 or CLOINNGCF_964251955_11615 or CLOINNGCF_964251955_12305 or CLOINNGCF_964251955_13695 or (CLOINNGCF_964251955_00715 and CLOINNGCF_964251955_04750) or (CLOINNGCF_964251955_04750 and CLOINNGCF_964251955_16790) or (CLOINNGCF_964251955_09385 and CLOINNGCF_964251955_11615) or (CLOINNGCF_964251955_10370 and CLOINNGCF_964251955_11615) or (CLOINNGCF_964251955_11615 and CLOINNGCF_964251955_13695)
   MetaNetX MNXR104815

9. Thiazole phosphate synthesis
   ATP + L-Cysteine + 1-deoxy-D-xylulose 5-phosphate + L-Tyrosine => 4-Hydroxy-benzyl alcohol + 4-Methyl-5-(2-phosphoethyl)-thiazole + L-Alanine + AMP + CO2 + H2O + Diphosphate + H+  (cytosol)
   Genes: CLOINNGCF_964251955_00990

10. Thiamine diphosphokinase
   ATP + Thiamin => AMP + Thiamine diphosphate + H+  (cytosol)
   Genes: CLOINNGCF_964251955_06685

11. GcvH-L complex ADP ribosylation
   N-Lipoyl gcvh-L protein + Nicotinamide adenine dinucleotide => N-Lipoyl ADP-ribose gcvh-L protein + Nicotinamide  (cytosol)

12. GcvH-L complex reverse ADP ribosylation
   N-Lipoyl ADP-ribose gcvh-L protein + H2O => ADPribose + N-Lipoyl gcvh-L protein + H+  (cytosol)
   Genes: CLOINNGCF_964251955_04650

Subsystem: Cofactor and Prosthetic Group Metabolism